De Novo Triacylglycerol Biosynthesis TG(14:1(9Z)/18:3(9Z,12Z,15Z)/22:2(13Z,16Z)) (SMP0064565, PW065575)

Organism: Mus musculus
Category: Metabolic

Reactions
1. NADH + Dihydroxyacetone phosphate + Hydrogen Ion => NAD + Glycerol 3-phosphate; catalysed by Glycerol-3-phosphate dehydrogenase [NAD(+)], cytoplasmic (Gpd1)
2. Myristoleoyl-CoA + Glycerol 3-phosphate => Coenzyme A + LPA(14:1(9Z)/0:0); catalysed by Glycerol-3-phosphate acyltransferase 1, mitochondrial (Gpam)
3. Transport: LPA(14:1(9Z)/0:0) [Mitochondrial Outer Membrane] => LPA(14:1(9Z)/0:0) [Endoplasmic Reticulum Membrane]
4. alpha-Linolenoyl-CoA + LPA(14:1(9Z)/0:0) => Coenzyme A + PA(14:1(9Z)/18:3(9Z,12Z,15Z)); catalysed by 1-acyl-sn-glycerol-3-phosphate acyltransferase beta (Agpat2)
5. Water + PA(14:1(9Z)/18:3(9Z,12Z,15Z)) => DG(14:1(9Z)/18:3(9Z,12Z,15Z)/0:0) + Phosphate; catalysed by Phosphatidate phosphatase LPIN1 (Lpin1)
6. DG(14:1(9Z)/18:3(9Z,12Z,15Z)/0:0) + Docosadienoyl-CoA => Coenzyme A + TG(14:1(9Z)/18:3(9Z,12Z,15Z)/22:2(13Z,16Z)); catalysed by Diacylglycerol O-acyltransferase 1 (Dgat1)

Linked pathways
Glycolysis via Dihydroxyacetone phosphate

Proteins
Diacylglycerol O-acyltransferase 1 (Dgat1, Q9Z2A7); Glycerol-3-phosphate acyltransferase 1, mitochondrial (Gpam, Q61586); Phosphatidate phosphatase LPIN1 (Lpin1, Q91ZP3); 1-acyl-sn-glycerol-3-phosphate acyltransferase beta (Agpat2, Q8K3K7); Glycerol-3-phosphate dehydrogenase [NAD(+)], cytoplasmic (Gpd1, P13707)

Metabolites
Coenzyme A; DG(14:1(9Z)/18:3(9Z,12Z,15Z)/0:0); Dihydroxyacetone phosphate; Docosadienoyl-CoA; Glycerol 3-phosphate; Hydrogen Ion; LPA(14:1(9Z)/0:0); Myristoleoyl-CoA; NAD; NADH; PA(14:1(9Z)/18:3(9Z,12Z,15Z)); Phosphate; TG(14:1(9Z)/18:3(9Z,12Z,15Z)/22:2(13Z,16Z)); Water; alpha-Linolenoyl-CoA

Summary
A triglyceride (TG, triacylglycerol, TAG, or triacylglyceride) is an ester derived from glycerol and three fatty acids. Triglycerides are the main constituents of body fat in humans and other animals, as well as vegetable fat. They are also present in the blood to enable the bidirectional transference of adipose fat and blood glucose from the liver, and are a major component of human skin oils (Wikipedia). De novo biosynthesis of triglycerides is also known as the phosphatidic acid pathway, and it is mainly associated with the liver and adipose tissue. All membrane-localized enzymes are coloured dark green in the image. First, dihydroxyacetone phosphate (or glycerone phosphate) from glycolysis is used by the cytosolic enzyme glycerol-3-phosphate dehydrogenase [NAD(+)] to synthesize sn-glycerol 3-phosphate. Second, the mitochondrial outer membrane enzyme glycerol-3-phosphate acyltransferase esterifies an acyl-group to the sn-1 position of sn-glycerol 3-phosphate to form 1-acyl-sn-glycerol 3-phosphate (lysophosphatidic acid or LPA). The next three steps are localized to the endoplasmic reticulum membrane. The enzyme 1-acyl-sn-glycerol-3-phosphate acyltransferase converts LPA into phosphatidic acid (1,2-diacyl-sn-glycerol 3-phosphate) by esterifying an acyl-group to the sn-2 position of the glycerol backbone. Next, magnesium-dependent phosphatidate phosphatase catalyzes the conversion of phosphatidic acid into diacylglycerol. Last, the enzyme diacylglycerol O-acyltransferase synthesizes triacylglycerol from diacylglycerol and a fatty acyl-CoA.